One subsystem of Path2Models BMID000000142798, a genome-scale metabolic model of Enterobacter cloacae subsp. cloacae ENHKU01: 7 reactions and 2 genes.
The model assigns no subsystems; reactions are grouped by the KEGG pathway of their KEGG reaction, so a group may be only a fragment of its pathway. Arrows are two-way because the pipeline did not curate directions.

- H2O + trans-dienelactone <=> H(+) + maleylacetate in the intracellular. 4-carboxymethylenebut-2-en-4-olide lactonohydrolase (EC 3.1.1.45), encoded by ECENHK_21200.
- H2O + 4-carboxylatomethylenebut-2-en-4-olide <=> H(+) + maleylacetate in the intracellular. 4-Carboxymethylenebut-2-en-4-olide lactonohydrolase (EC 3.1.1.45), encoded by ECENHK_21200.
- H2O + 2,5-dichloro-trans-dienelactone <=> H(+) + 2,5-dichloro-4-oxohex-2-enedioate(2-) in the intracellular. 4-carboxymethylenebut-2-en-4-olide lactonohydrolase (EC 3.1.1.45), encoded by ECENHK_21200.
- H(+) + NADH(2-) + benzene + dioxygen <=> cis-1,2-dihydrobenzene-1,2-diol + NAD(+) in the intracellular. benzene,NADH:oxygene 1,2-oxidoreductase (EC 1.14.12.3), encoded by ECENHK_18480.
- H2O + cis-2-chloro-4-carboxylatomethylenebut-2-en-1,4-olide <=> H(+) + 2-chloromaleylacetate in the intracellular. R05511 (EC 3.1.1.45), encoded by ECENHK_21200.
- H2O + protoanemonin <=> H(+) + cis-Acetylacrylate in the intracellular. Protoanemonin lactonohydrolase (EC 3.1.1.45), encoded by ECENHK_21200.
- H2O + 2,3,5-Trichlorodienelactone <=> H(+) + 2,3,5-trichloromaleylacetic acid in the intracellular. 2,3,5-trichlorodienelactone lactonohydrolase (EC 3.1.1.45), encoded by ECENHK_21200.

Genes: ECENHK_21200, ECENHK_18480

Subsystem: Chlorocyclohexane and chlorobenzene degradation